# 2-Oxocarboxylic acid metabolism - Mucilaginibacter saanensis
KEGG pathway msae01210
Organism: Mucilaginibacter saanensis (Prokaryotes > Bacteria > Bacteroidota > Mucilaginibacter)
Projected from a reference pathway through KEGG orthologs, so not all of it need apply to this organism.
Only part of this genome's gene assignments is listed here.
Class: Pathway map

2-Oxocarboxylic acids, also called 2-oxo acids and alpha-keto acids, are the most elementary set of metabolites that includes pyruvate (2-oxopropanoate), 2-oxobutanoate, oxaloacetate (2-oxosuccinate) and 2-oxoglutarate. This diagram illustrates the architecture of chain extension and modification reaction modules for 2-oxocarboxylic acids. The chain extension module RM001 is a tricarboxylic pathway where acetyl-CoA derived carbon is used to extend the chain length by one. The chain modification modules RM002 (including RM032) and RM033, together with a reductive amination step (RC00006 or RC00036), generate basic and branched-chain amino acids, respectively. The modification module RM030 is used in the biosynthesis of glucosinolates, a class of plant secondary metabolites, for conversion to oxime followed by addition of thio-glucose moiety. Furthermore, the chain extension from 2-oxoadipate to 2-oxosuberate is followed by coenzyme B biosynthesis in methonogenic archaea.

## Reactions
* Pyruvate => (S)-2-Acetolactate. (S)-2-Acetolactate + CO2 <=> 2 Pyruvate (R00226, EC 2.2.1.6). Catalysed by acetolactate synthase I/III small subunit: ilvN (HDF21_04435).
* 2-Oxobutanoate => (S)-2-Aceto-2-hydroxybutanoate. Pyruvate + 2-Oxobutanoate <=> (S)-2-Aceto-2-hydroxybutanoate + CO2 (R08648, EC 2.2.1.6). Catalysed by acetolactate synthase I/III small subunit: ilvN.
* 2-Oxoglutarate => Succinyl-CoA. 2-Oxoglutarate + CoA + NAD+ <=> Succinyl-CoA + CO2 + NADH + H+ (R08549, EC 1.2.1.105). Catalysed by dihydrolipoyl dehydrogenase: lpdA (HDF21_05515).
* 2-Oxoadipate => Glutaryl-CoA. 2-Oxoadipate + CoA + NAD+ <=> Glutaryl-CoA + CO2 + NADH + H+ (R01933, EC 1.2.1.-). Catalysed by dihydrolipoyl dehydrogenase: lpdA.
* Pyruvate => Acetyl-CoA. Pyruvate + CoA + NAD+ <=> Acetyl-CoA + CO2 + NADH + H+ (R00209, EC 1.2.1.104). Catalysed by dihydrolipoyl dehydrogenase: lpdA.
* 3-Methyl-2-oxobutanoic acid => 2-Methylpropanoyl-CoA. 3-Methyl-2-oxobutanoic acid + CoA + NAD+ <=> 2-Methylpropanoyl-CoA + CO2 + NADH + H+ (R01210, EC 1.2.1.25). Catalysed by dihydrolipoyl dehydrogenase: lpdA.
* (S)-3-Methyl-2-oxopentanoic acid => (S)-2-Methylbutanoyl-CoA. (S)-3-Methyl-2-oxopentanoic acid + CoA + NAD+ <=> (S)-2-Methylbutanoyl-CoA + CO2 + NADH + H+ (R03171, EC 1.2.1.25). Catalysed by dihydrolipoyl dehydrogenase: lpdA.
* 4-Methyl-2-oxopentanoate => 3-Methylbutanoyl-CoA. 4-Methyl-2-oxopentanoate + CoA + NAD+ <=> 3-Methylbutanoyl-CoA + CO2 + NADH + H+ (R01651, EC 1.2.1.25). Catalysed by dihydrolipoyl dehydrogenase: lpdA.
